Context-specific HBEC model from Recon3D via FASTCORE (MSBIDynamics/HMPV-Host-VBOF): Tetrahydrobiopterin metabolism
Organism: Homo sapiens
15 reactions and 6 genes.

- Water + Guanosine-5'-Triphosphate → Proton + Formate + 7,8-Dihydroneopterin 3-Triphosphate in the nucleus. GTP Cyclohydrolase I, Nuclear (EC 3.5.4.16), encoded by GCH1. PMID 10727395. The reaction involves hydrolysis of two C-N bonds and isomerization of the pentose unit; the recyclization may be non-enzymic
- 7,8-Dihydroneopterin 3-Triphosphate → Triphosphate + 6-Pyruvoyl-5,6,7,8-Tetrahydropterin in the nucleus. 6-Pyruvoyltetrahydropterin Synthase, Nuclear (EC 4.2.3.12), encoded by PTS. PMID 10727395. Formery EC 4.6.1.10; New EC 4.2.3.12 catalyses triphosphate elimination and an intramolecular redox reaction in the presence of Mg2+. It has been identified in human liver. The product is 6-pyruvoyltetrahydrobiopterin
- 2 Proton + 6-Pyruvoyl-5,6,7,8-Tetrahydropterin + 2 Nicotinamide Adenine Dinucleotide Phosphate - Reduced → 2 Nicotinamide Adenine Dinucleotide Phosphate + 5,6,7,8-Tetrahydrobiopterin in the nucleus. Sepiapterin Reductase, Nuclear (EC 1.1.1.153), encoded by SPR. PMID 10727395, 14729142.
- 4A-Hydroxytetrahydrobiopterin → Water + 6,7-Dihydrobiopterin in the cytoplasm. Tetrahydrobiopterin-4A-Carbinolamine Dehydratase (EC 4.2.1.96), encoded by PCBD1 or PCBD1. PMID 10727395. SAB based on PMID 10727395
- Proton + Nicotinamide Adenine Dinucleotide - Reduced + 6,7-Dihydrobiopterin → Nicotinamide Adenine Dinucleotide + 5,6,7,8-Tetrahydrobiopterin in the cytoplasm. 6, 7-Dihydropteridine Reductase (EC 1.5.1.34), encoded by QDPR. PMID 10727395.
- Proton + Nicotinamide Adenine Dinucleotide Phosphate - Reduced + 6,7-Dihydrobiopterin → Nicotinamide Adenine Dinucleotide Phosphate + 5,6,7,8-Tetrahydrobiopterin in the cytoplasm. NADPH:6, 7-Dihydropteridine Oxidoreductase Ec:1.5.1.34, encoded by QDPR. PMID 7317032.
- 4A-Hydroxytetrahydrobiopterin ⇌ Water + Quinonoid Dihydrobiopterin in the cytoplasm. 4A-Hydroxytetrahydrobiopterin Dehydratase (EC 4.2.1.96), no gene assigned. PMID 10727395, 1355046, 1988938.
- 4A-Hydroxytetrahydrobiopterin ⇌ Water + Quinonoid Dihydrobiopterin in the nucleus. 4A-Hydroxytetrahydrobiopterin Dehydratase (EC 4.2.1.96), encoded by PCBD1 or PCBD2. PMID 10727395, 1355046, 1988938.
- O2-4A-Cyclic-Tetrahydrobiopterin ⇌ Quinonoid Dihydrobiopterin in the nucleus. 4A-Hydroxytetrahydrobiopterin Dehydratase (EC 4.2.1.96), encoded by PCBD1 or PCBD2. PMID 8921004.
- 4A-Hydroxytetrahydrobiopterin ⇌ Water + O2-4A-Cyclic-Tetrahydrobiopterin in the nucleus. 4A-Hydroxytetrahydrobiopterin Dehydratase (EC 4.2.1.96), encoded by PCBD1 or PCBD2. PMID 10727395, 8921004.
- Water + Guanosine-5'-Triphosphate → Proton + Formate + 7,8-Dihydroneopterin 3-Triphosphate in the cytoplasm. GTP Cyclohydrolase I (EC 3.5.4.16), encoded by GCH1. PMID 10727395. The reaction involves hydrolysis of two C-N bonds and isomerization of the pentose unit; the recyclization may be non-enzymic
- 7,8-Dihydroneopterin 3-Triphosphate → Triphosphate + 6-Pyruvoyl-5,6,7,8-Tetrahydropterin in the cytoplasm. 6-Pyruvoyltetrahydropterin Synthase (EC 4.2.3.12), encoded by PTS. PMID 10727395. Formery EC 4.6.1.10; New EC 4.2.3.12 catalyses triphosphate elimination and an intramolecular redox reaction in the presence of Mg2+. It has been identified in human liver. The product is 6-pyruvoyltetrahydrobiopterin
- 2 Proton + 2 Nicotinamide Adenine Dinucleotide Phosphate - Reduced + 6-Pyruvoyl-5,6,7,8-Tetrahydropterin → 2 Nicotinamide Adenine Dinucleotide Phosphate + 5,6,7,8-Tetrahydrobiopterin in the cytoplasm. Sepiapterin Reductase (EC 1.1.1.153), encoded by SPR. PMID 10727395.
- Proton + Nicotinamide Adenine Dinucleotide Phosphate - Reduced + 6-Pyruvoyl-5,6,7,8-Tetrahydropterin → Nicotinamide Adenine Dinucleotide Phosphate + 6-Lactoyl-5,6,7,8-Tetrahydropterin in the cytoplasm. 6-Lactoyl-5, 6, 7, 8-Tetrahydropterin:NADP+ 2-Oxidoreductase (EC 1.1.1.220), encoded by SPR. PMID 1883349, 2511841.
- Proton + Nicotinamide Adenine Dinucleotide Phosphate - Reduced + 6-Lactoyl-5,6,7,8-Tetrahydropterin → Nicotinamide Adenine Dinucleotide Phosphate + 5,6,7,8-Tetrahydrobiopterin in the cytoplasm. Tetrahydrobiopterin:NADP+ Oxidoreductase (EC 1.1.1.153), encoded by SPR. PMID 1883349.